ROS detoxification in Escherichia coli KTE64
Subsystem of AGORA2 Escherichia coli KTE64, a genome-scale metabolic model of Escherichia coli KTE64, version 2.01. It holds 3 reactions and 9 genes.

1. Superoxide Dismutase (SPODM), EC 1.15.1.1
   2 proton + 2 superoxide → Hydrogen peroxide + O2  (cytosol)
   Genes: A1U1_RS04395 or A1U1_RS16370 or A1U1_RS16420 or WP_001297064.1 or WP_001296937.1
   KEGG R00275; MetaNetX MNXR104498

2. hydrogen peroxide reductase (thioredoxin) (THIORDXi), EC 1.11.1.7
   Hydrogen peroxide + Reduced thioredoxin → 2 Water + Oxidized thioredoxin  (cytosol)
   Genes: A1U1_RS23430 or A1U1_RS05040
   MetaNetX MNXR84323

3. Hydrogen-Peroxide:Hydrogen-Peroxide Oxidoreductase Ec:1.11.1.6 (r0010)
   2 Hydrogen peroxide → 2 Water + O2  (cytosol)
   Genes: (A1U1_RS15985 or A1U1_RS04040) or (A1U1_RS15985 or A1U1_RS04040)
   MetaNetX MNXR1045

Genes: A1U1_RS04395, A1U1_RS16370, A1U1_RS16420, WP_001297064.1, WP_001296937.1, A1U1_RS23430, A1U1_RS05040, A1U1_RS15985, A1U1_RS04040